One subsystem of Path2Models BMID000000141127, a genome-scale metabolic model of Taylorella asinigenitalis (strain MCE3): 22 reactions and 30 genes.
The model assigns no subsystems; reactions are grouped by the KEGG pathway of their KEGG reaction, so a group may be only a fragment of its pathway. Arrows are two-way because the pipeline did not curate directions.

reaction | equation | compartment | EC | gene rule | PMID
ATP:L-aspartate 4-phosphotransferase | ATP + L-aspartate(1-) ⇌ 4-phosphonato-L-aspartic acid(2-) + ADP | intracellular | 2.7.2.4 | TASI_0653 or MetaCyc_GH5G_652_MONOMER | -
L-Aspartate-4-semialdehyde:NADP+ oxidoreductase (phosphorylating) | H(+) + 4-phosphonato-L-aspartic acid(2-) + NADPH ⇌ L-aspartate 4-semialdehyde + NADP(+) + phosphate | intracellular | 1.2.1.11 | TASI_0808 or MetaCyc_GH5G_807_MONOMER | -
L-Homoserine:NAD+ oxidoreductase | H(+) + NADH(2-) + L-aspartate 4-semialdehyde ⇌ L-homoserine zwitterion + NAD(+) | intracellular | 1.1.1.3 | TASI_0970 | -
ATP:L-homoserine O-phosphotransferase | H(+) + O-phosphonato-L-homoserine(2-) + ADP ⇌ ATP + L-homoserine zwitterion | intracellular | 2.7.1.39 | TASI_0798 or MetaCyc_GH5G_797_MONOMER | -
L-homoserine:NADP+ oxidoreductase | H(+) + L-aspartate 4-semialdehyde + NADPH ⇌ L-homoserine zwitterion + NADP(+) | intracellular | 1.1.1.3 | TASI_0970 or MetaCyc_GH5G_968_MONOMER | -
3-Phospho-D-glycerate:NAD+ 2-oxidoreductase | H(+) + NADH(2-) + 3-phospho-hydroxypyruvate ⇌ 3-phospho-D-glycerate + NAD(+) | intracellular | 1.1.1.95 | TASI_1558 or MetaCyc_GH5G_1553_MONOMER | -
2-Phospho-D-glycerate 2,3-phosphomutase | 3-phospho-D-glycerate ⇌ 2-phospho-D-glycerate | intracellular | 5.4.2.1, 5.4.2.4 | TASI_0142 or MetaCyc_GH5G_142_MONOMER | -
dihydrolipoylprotein:NAD+ oxidoreductase | H(+) + NADH(2-) + lipoylprotein ⇌ dihydrolipoylprotein + NAD(+) | intracellular | 1.8.1.4 | TASI_0901 or TASI_0981 | -
S-aminomethyldihydrolipoylprotein:(6S)-tetrahydrofolate aminomethyltransferase (ammonia-forming) | NH4(+) + dihydrolipoylprotein + (6R)-5,10-methylenetetrahydrofolate ⇌ (6S)-5,6,7,8-tetrahydrofolate + S(8)-aminomethyldihydrolipoylprotein | intracellular | 2.1.2.10 | TASI_0323 or TASI_1367 | -
glycine:lipoylprotein oxidoreductase (decarboxylating and acceptor-aminomethylating) | CO(2) + S(8)-aminomethyldihydrolipoylprotein ⇌ glycine + lipoylprotein | intracellular | 1.4.4.2 | TASI_0325 | -
5,10-Methylenetetrahydrofolate:glycine hydroxymethyltransferase | (6R)-5,10-methylenetetrahydrofolate + H2O + glycine ⇌ L-serine + (6S)-5,6,7,8-tetrahydrofolate | intracellular | 2.1.2.1 | TASI_1367 or TASI_0323 or MetaCyc_GH5G_1362_MONOMER | -
O-phospho-L-serine phosphohydrolase | H2O + O-phospho-L-serine ⇌ L-serine + phosphate | intracellular | 3.1.3.2, 3.1.3.26, 3.1.3.3, 3.1.3.8 | TASI_0497 or MetaCyc_GH5G_496_MONOMER | -
L-serine ammonia-lyase | NH4(+) + pyruvate ⇌ L-serine | intracellular | 4.2.1.13, 4.3.1.15, 4.3.1.17, 4.3.1.19 | TASI_0246 | -
L-Serine:glyoxylate aminotransferase | L-serine + glyoxylate ⇌ glycine + 3-hydroxypyruvate | intracellular | 2.6.1.45 | TASI_1367 | -
Acetyl-CoA:glycine C-acetyltransferase | H(+) + CoA + L-2-amino-3-oxobutanoate ⇌ acetyl-CoA(4-) + glycine | intracellular | 2.3.1.29, 2.3.1.37 | MetaCyc_GH5G_280_MONOMER | -
glycine:oxygen oxidoreductase (deaminating) | H2O + glycine + dioxygen ⇌ NH4(+) + hydrogen peroxide + glyoxylate | intracellular | 1.4.3.19, 1.4.3.3 | MetaCyc_GH5G_1259_MONOMER | -
L-threonine ammonia-lyase (2-oxobutanoate-forming) | NH4(+) + 2-oxobutanoate ⇌ L-threonine zwitterion | intracellular | 4.3.1.19 | TASI_0246 or MetaCyc_GH5G_245_MONOMER | -
O-phospho-L-homoserine phosphate-lyase (adding water;L-threonine-forming) | O-phosphonato-L-homoserine(2-) + H2O ⇌ L-threonine zwitterion + phosphate | intracellular | 4.2.3.1, 4.2.99.2 | TASI_0969 or MetaCyc_GH5G_967_MONOMER | -
L-threonine:NAD+ oxidoreductase | 2 H(+) + NADH(2-) + L-2-amino-3-oxobutanoate ⇌ L-threonine zwitterion + NAD(+) | intracellular | 1.1.1.103 | MetaCyc_GH5G_285_MONOMER | -
aminoacetone:oxygen oxidoreductase(deaminating) | NH4(+) + hydrogen peroxide + methylglyoxal ⇌ ammonioacetone + H2O + dioxygen | intracellular | 1.4.3.21, 1.4.3.4 | - | -
3-Phosphoserine:2-oxoglutarate aminotransferase | 2-oxoglutarate + O-phospho-L-serine ⇌ 3-phospho-hydroxypyruvate + L-glutamate | intracellular | 2.6.1.52 | TASI_0605 or MetaCyc_GH5G_604_MONOMER | -
Trimethylaminoacetate:L-homosysteine S-methyltransferase | homocysteine zwitterion + betaine ⇌ N,N-dimethylglycine zwitterion + L-methionine zwitterion | intracellular | 2.1.1.5 | TASI_0322 | -

Genes: TASI_0142, MetaCyc_GH5G_142_MONOMER, TASI_1558, MetaCyc_GH5G_1553_MONOMER, TASI_0653, MetaCyc_GH5G_652_MONOMER, TASI_0605, MetaCyc_GH5G_604_MONOMER, TASI_0497, MetaCyc_GH5G_496_MONOMER, TASI_1367, TASI_0323, MetaCyc_GH5G_1362_MONOMER, TASI_0246, MetaCyc_GH5G_245_MONOMER, TASI_0969, MetaCyc_GH5G_967_MONOMER, TASI_0808, MetaCyc_GH5G_807_MONOMER, TASI_0798, MetaCyc_GH5G_797_MONOMER, TASI_0325, TASI_0970, MetaCyc_GH5G_968_MONOMER, TASI_0901, TASI_0981, TASI_0322, MetaCyc_GH5G_280_MONOMER, MetaCyc_GH5G_1259_MONOMER, MetaCyc_GH5G_285_MONOMER

Subsystem: Glycine, serine and threonine metabolism